A KEGG organism pathway
Organism: Clostridium perfringens SM101 (Prokaryotes > Bacteria > Clostridia > Clostridium)
The steps and any description are KEGG's general ones. This genome's genes are matched to them by orthology.

Reaction sequence 1
Step 1: Acetyl-CoA <=> Acetyl phosphate. Acetyl-CoA + Orthophosphate <=> CoA + Acetyl phosphate (R00230, EC 2.3.1.8). Catalysed by phosphate acetyltransferase: pta (CPR_1696).
Step 2: Acetyl phosphate <=> Acetate. ATP + Acetate <=> ADP + Acetyl phosphate (R00315, EC 2.7.2.1). Catalysed by acetate kinase: ackA_1 (CPR_0206), ackA_2 (CPR_1695).

Reaction sequence 2 (genes listed for only part of it)
Step 1: Phosphoenolpyruvate => Oxaloacetate. Orthophosphate + Oxaloacetate <=> H2O + Phosphoenolpyruvate + CO2 (R00345, EC 4.1.1.31). Catalysed by phosphoenolpyruvate carboxylase: ppcA (CPR_1157).
Step 2: Oxaloacetate <=> (S)-Malate. Reaction R00343. No gene is listed for this step.
Step 3: (S)-Malate <=> Pyruvate + CO2. Reaction R00216. No gene is listed for this step.
Step 4: Pyruvate <=> Phosphoenolpyruvate. ATP + Pyruvate + Orthophosphate <=> AMP + Phosphoenolpyruvate + Diphosphate (R00206, EC 2.7.9.1). Catalysed by pyruvate, orthophosphate dikinase: ppdK (CPR_1983).

Further reactions
- Pyruvate <=> Acetyl-CoA. 2 Reduced ferredoxin + Acetyl-CoA + CO2 + 2 H+ <=> 2 Oxidized ferredoxin + Pyruvate + CoA (R01196, EC 1.2.7.1). Catalysed by pyruvate-ferredoxin/flavodoxin oxidoreductase: nifJ (CPR_2032).
- Pyruvate <=> Acetyl-CoA. Pyruvate + CoA + Oxidized flavodoxin <=> Acetyl-CoA + CO2 + Reduced flavodoxin (R10866, EC 1.2.8.1). Catalysed by pyruvate-ferredoxin/flavodoxin oxidoreductase: nifJ.
- Phosphoenolpyruvate => Pyruvate. ATP + Pyruvate <=> ADP + Phosphoenolpyruvate (R00200, EC 2.7.1.40). Catalysed by pyruvate kinase: pyk_1 (CPR_0342), CPR_1103, pyk (CPR_2116).
- Acetyl phosphate => Acetate. Acetyl phosphate + H2O <=> Acetate + Orthophosphate (R00317, EC 3.6.1.7). Catalysed by acylphosphatase: CPR_1940.
- Acetyl-CoA + Formate <=> Pyruvate. Acetyl-CoA + Formate <=> CoA + Pyruvate (R00212, EC 2.3.1.54). Catalysed by formate C-acetyltransferase: pfl (CPR_1169).
- Acetyl-CoA => Acetoacetyl-CoA. 2 Acetyl-CoA <=> CoA + Acetoacetyl-CoA (R00238, EC 2.3.1.9). Catalysed by acetyl-CoA C-acetyltransferase: CPR_2170.
- (S)-Malate <=> Pyruvate. (S)-Malate + NAD+ <=> Pyruvate + CO2 + NADH + H+ (R00214, EC 1.1.1.38). Catalysed by malate dehydrogenase (oxaloacetate-decarboxylating): CPR_0140, CPR_1167.
- Acetyl-CoA => Malonyl-CoA. ATP + Acetyl-CoA + HCO3- <=> ADP + Orthophosphate + Malonyl-CoA (R00742, EC 6.4.1.2). Catalysed by acetyl-CoA carboxylase, biotin carboxylase subunit: accC (CPR_1142); acetyl-CoA carboxylase carboxyl transferase subunit alpha: accA (CPR_1144); acetyl-CoA carboxylase carboxyl transferase subunit beta: accD (CPR_1143); acetyl-CoA carboxylase biotin carboxyl carrier protein: accB (CPR_1140).
- (R)-Lactate => Pyruvate. (R)-Lactate + 2 NAD+ + 2 Reduced ferredoxin <=> Pyruvate + 2 NADH + 2 Oxidized ferredoxin (R13049, EC 1.1.1.436). Catalysed by lactate dehydrogenase (NAD+,ferredoxin) subunit LctD: CPR_0305; lactate dehydrogenase (NAD+,ferredoxin) subunit LctC: etfA (CPR_0304); lactate dehydrogenase (NAD+,ferredoxin) subunit LctB: etfB (CPR_0303).
- Phosphoenolpyruvate => Pyruvate. Nucleoside triphosphate + Pyruvate <=> NDP + Phosphoenolpyruvate (R02320, EC 2.7.1.40). Catalysed by pyruvate kinase: pyk_1, CPR_1103, pyk.
- (S)-Lactate <=> Pyruvate. (S)-Lactate + NAD+ <=> Pyruvate + NADH + H+ (R00703, EC 1.1.1.27). Catalysed by L-lactate dehydrogenase: ldh (CPR_0102).
- (S)-Lactate => Pyruvate. (S)-Lactate + 2 NAD+ + 2 Reduced ferredoxin <=> Pyruvate + 2 NADH + 2 Oxidized ferredoxin (R13050, EC 1.1.1.436). Catalysed by lactate dehydrogenase (NAD+,ferredoxin) subunit LctD: CPR_0305; lactate dehydrogenase (NAD+,ferredoxin) subunit LctC: etfA; lactate dehydrogenase (NAD+,ferredoxin) subunit LctB: etfB.
- Acetaldehyde <=> Acetyl-CoA. Acetaldehyde + CoA + NAD+ <=> Acetyl-CoA + NADH + H+ (R00228, EC 1.2.1.10). Catalysed by acetaldehyde dehydrogenase / alcohol dehydrogenase: adhE (CPR_2540).
- Acetaldehyde <=> Acetate. Acetaldehyde + NAD+ + H2O <=> Acetate + NADH + H+ (R00710, EC 1.2.1.3). Catalysed by aldehyde dehydrogenase (NAD+): CPR_2296.
- Ethanol <=> Acetaldehyde. Ethanol + NAD+ <=> Acetaldehyde + NADH + H+ (R00754, EC 1.1.1.1). Catalysed by acetaldehyde dehydrogenase / alcohol dehydrogenase: adhE; alcohol dehydrogenase: CPR_0442.
- (R)-S-Lactoylglutathione => (R)-Lactate. (R)-S-Lactoylglutathione + H2O <=> Glutathione + (R)-Lactate (R01736, EC 3.1.2.6). Catalysed by hydroxyacylglutathione hydrolase: CPR_1902.
- (R)-S-Lactoylglutathione <=> Methylglyoxal. (R)-S-Lactoylglutathione <=> Glutathione + Methylglyoxal (R02530, EC 4.4.1.5). Catalysed by lactoylglutathione lyase: gloA (CPR_0440).

The pathway described above: Pyruvate metabolism - Clostridium perfringens SM101
KEGG pathway cpr00620
Class: Metabolism > Carbohydrate metabolism

Modules complete in this genome
- Phosphate acetyltransferase-acetate kinase pathway, acetyl-CoA => acetate (M00579)
- Pyruvate oxidation, pyruvate => acetyl-CoA (M00307)
